Mycoplasma pulmonis UAB CTIP SEED model (ModelSEED/ProjectNotebooks): Glycolysis and Gluconeogenesis
Organism: Mycoplasmopsis pulmonis UAB CTIP
4 reactions and 4 genes.

1. 2-Phospho-D-glycerate hydro-lyase, EC 4.2.1.11
   2-Phospho-D-glycerate <-> H2O + Phosphoenolpyruvate  (cytosol)
   Genes: peg.518

2. D-Glyceraldehyde-3-phosphate:NAD+ oxidoreductase(phosphorylating), EC 1.2.1.12
   NAD + Phosphate + Glyceraldehyde3-phosphate <-> NADH + 1,3-Bisphospho-D-glycerate  (cytosol)
   Genes: peg.46

3. ATP:3-phospho-D-glycerate 1-phosphotransferase, EC 2.7.2.3
   ATP + H+ + 3-Phosphoglycerate <-> ADP + 1,3-Bisphospho-D-glycerate  (cytosol)
   Genes: peg.246

4. 2-Phospho-D-glycerate 2,3-phosphomutase, EC 5.4.2.1
   2-Phospho-D-glycerate <-> 3-Phosphoglycerate  (cytosol)
   Genes: peg.459

Genes: peg.518, peg.46, peg.459, peg.246